Pathway: Histidine metabolism - Phaeobacter inhibens 2.10
KEGG pathway pgl00340
Organism: Phaeobacter inhibens 2.10 (Prokaryotes > Bacteria > Alphaproteobacteria > Phaeobacter)
Genes are placed on KEGG's reference pathway by orthology. The organism may not use every step.
Class: Metabolism > Amino acid metabolism

Histidine degradation, histidine => N-formiminoglutamate => glutamate (module M00045, complete in this genome):
(1) L-Histidine => Urocanate. L-Histidine <=> Urocanate + Ammonia (R01168, EC 4.3.1.3). Catalysed by histidine ammonia-lyase: hutH (PGA2_c34520).
(2) Urocanate => 4-Imidazolone-5-propanoate. 4-Imidazolone-5-propanoate <=> Urocanate + H2O (R02914, EC 4.2.1.49). Catalysed by urocanate hydratase: hutU (PGA2_c34500).
(3) 4-Imidazolone-5-propanoate => N-Formimino-L-glutamate. 4-Imidazolone-5-propanoate + H2O <=> N-Formimino-L-glutamate (R02288, EC 3.5.2.7). Catalysed by imidazolonepropionase: hutI (PGA2_c34530).
(4) N-Formimino-L-glutamate => N-Formyl-L-glutamate. N-Formimino-L-glutamate + H2O <=> N-Formyl-L-glutamate + Ammonia (R02286, EC 3.5.3.13). Catalysed by formimidoylglutamate deiminase: PGA2_c34540.
(5) N-Formyl-L-glutamate => L-Glutamate. N-Formyl-L-glutamate + H2O <=> Formate + L-Glutamate (R00525, EC 3.5.1.68). Catalysed by N-formylglutamate deformylase: hutG (PGA2_c34510).

Histidine biosynthesis, PRPP => histidine (module M00026, partly present):
(1) 5-Phospho-alpha-D-ribose 1-diphosphate <=> 1-(5-Phospho-D-ribosyl)-ATP. 1-(5-Phospho-D-ribosyl)-ATP + Diphosphate <=> ATP + 5-Phospho-alpha-D-ribose 1-diphosphate (R01071, EC 2.4.2.17). Catalysed by ATP phosphoribosyltransferase: hisG (PGA2_c27780); ATP phosphoribosyltransferase regulatory subunit: PGA2_c27790.
(2) 1-(5-Phospho-D-ribosyl)-ATP => Phosphoribosyl-AMP. 1-(5-Phospho-D-ribosyl)-ATP + H2O <=> Phosphoribosyl-AMP + Diphosphate (R04035, EC 3.6.1.31). Catalysed by phosphoribosyl-ATP pyrophosphohydrolase: hisE (PGA2_c09120).
(3) Phosphoribosyl-AMP => 5-(5-Phospho-D-ribosylaminoformimino)-1-(5-phosphoribosyl)-imidazole-4-carboxamide. Phosphoribosyl-AMP + H2O <=> 5-(5-Phospho-D-ribosylaminoformimino)-1-(5-phosphoribosyl)-imidazole-4-carboxamide (R04037, EC 3.5.4.19). Catalysed by phosphoribosyl-AMP cyclohydrolase: hisl (PGA2_c14290).
(4) 5-(5-Phospho-D-ribosylaminoformimino)-1-(5-phosphoribosyl)-imidazole-4-carboxamide <=> N-(5'-Phospho-D-1'-ribulosylformimino)-5-amino-1-(5''-phospho-D-ribosyl)-4-imidazolecarboxamide (R04640, EC 5.3.1.16). Catalysed by phosphoribosylformimino-5-aminoimidazole carboxamide ribotide isomerase: hisA (PGA2_c09160), PGA2_c17610.
(5) N-(5'-Phospho-D-1'-ribulosylformimino)-5-amino-1-(5''-phospho-D-ribosyl)-4-imidazolecarboxamide => D-erythro-1-(Imidazol-4-yl)glycerol 3-phosphate. N-(5'-Phospho-D-1'-ribulosylformimino)-5-amino-1-(5''-phospho-D-ribosyl)-4-imidazolecarboxamide + L-Glutamine <=> D-erythro-1-(Imidazol-4-yl)glycerol 3-phosphate + 1-(5'-Phosphoribosyl)-5-amino-4-imidazolecarboxamide + L-Glutamate (R04558, EC 4.3.2.10). Catalysed by imidazole glycerol-phosphate synthase subunit HisF: hisF (PGA2_c09130); imidazole glycerol-phosphate synthase subunit HisH: hisH (PGA2_c09210).
(6) D-erythro-1-(Imidazol-4-yl)glycerol 3-phosphate => 3-(Imidazol-4-yl)-2-oxopropyl phosphate. D-erythro-1-(Imidazol-4-yl)glycerol 3-phosphate <=> 3-(Imidazol-4-yl)-2-oxopropyl phosphate + H2O (R03457, EC 4.2.1.19). Catalysed by imidazoleglycerol-phosphate dehydratase: hisB (PGA2_c09220).
(7) 3-(Imidazol-4-yl)-2-oxopropyl phosphate <=> L-Histidinol phosphate. L-Histidinol phosphate + 2-Oxoglutarate <=> 3-(Imidazol-4-yl)-2-oxopropyl phosphate + L-Glutamate (R03243, EC 2.6.1.9). Catalysed by histidinol-phosphate aminotransferase: PGA2_c21950, hisC (PGA2_c23240).
(8) L-Histidinol phosphate => L-Histidinol. Reaction R03013. No gene is listed for this step.
(9) L-Histidinol => L-Histidinal. L-Histidinol + NAD+ <=> L-Histidinal + NADH + H+ (R03012, EC 1.1.1.23). Catalysed by histidinol dehydrogenase: hisD1 (PGA2_c01490).
(10) L-Histidinal => L-Histidine. L-Histidinal + H2O + NAD+ <=> L-Histidine + NADH + H+ (R01163, EC 1.1.1.23). Catalysed by histidinol dehydrogenase: hisD1.

Further reactions:
* L-Glutamate + L-Cysteine => gamma-L-Glutamyl-L-cysteine. ATP + L-Glutamate + L-Cysteine <=> ADP + Orthophosphate + gamma-L-Glutamyl-L-cysteine (R00894, EC 6.3.2.2). Catalysed by glutamate---cysteine ligase: PGA2_c02570.
* Imidazole-4-acetaldehyde => Imidazole-4-acetate. Imidazole-4-acetaldehyde + NAD+ + H2O <=> Imidazole-4-acetate + NADH + H+ (R04065, EC 1.2.1.3). Catalysed by aldehyde dehydrogenase (NAD+): betB (PGA2_239p0230), PGA2_239p1560, PGA2_95p210, PGA2_c00580, PGA2_c31070, PGA2_c31290.

Modules complete in this genome:
* Histidine degradation, histidine => N-formiminoglutamate => glutamate (M00045)
